Alternate Carbon Metabolism in Desulfotalea psychrophila LSv54
Subsystem of KBase model GCF_000025945.1, a genome-scale metabolic model of Desulfotalea psychrophila LSv54. It holds 3 reactions and 1 gene.
The model file names no subsystems; reactions are grouped by the subsystem or pathway that their identifiers have in BiGG, VMH, KEGG or MetaCyc, so a group may be only a fragment of its pathway.

reaction | equation | compartment | EC | gene rule | PMID
rxn08655_c0: Glycolate oxidase | Glycolate + Ubiquinone-8 <-> Glyoxalate + Ubiquinol-8 | cytosol | - | DP_RS11845 | -
rxn08656_c0: Glycolate oxidase | Glycolate + Menaquinone 8 -> Glyoxalate + Menaquinol 8 | cytosol | - | DP_RS11845 | -
rxn08657_c0: Glycolate oxidase | Glycolate + 2-Demethylmenaquinone 8 -> Glyoxalate + 2-Demethylmenaquinol 8 | cytosol | - | DP_RS11845 | -